# Fatty acid degradation - Geobacter sp. M18
KEGG pathway geb00071
Organism: Geobacter sp. M18 (Prokaryotes > Bacteria > Thermodesulfobacteriota > Geobacter)
Derived from the reference map by orthology, which does not show that the pathway is active here.
Class: Metabolism > Lipid metabolism

Reactions:
  (S)-3-Hydroxyhexadecanoyl-CoA <=> 3-Oxopalmitoyl-CoA. (S)-3-Hydroxyhexadecanoyl-CoA + NAD+ <=> 3-Oxopalmitoyl-CoA + NADH + H+ (R04737, EC 1.1.1.35). Catalysed by 3-hydroxyacyl-CoA dehydrogenase: GM18_2110.
  3-Oxopalmitoyl-CoA <=> Tetradecanoyl-CoA + Acetyl-CoA. Tetradecanoyl-CoA + Acetyl-CoA <=> CoA + 3-Oxopalmitoyl-CoA (R03991, EC 2.3.1.16). Catalysed by acetyl-CoA acyltransferase: GM18_2109.
  (S)-3-Hydroxytetradecanoyl-CoA <=> 3-Oxotetradecanoyl-CoA. (S)-3-Hydroxytetradecanoyl-CoA + NAD+ <=> 3-Oxotetradecanoyl-CoA + NADH (R04739, EC 1.1.1.35). Catalysed by 3-hydroxyacyl-CoA dehydrogenase: GM18_2110.
  3-Oxotetradecanoyl-CoA <=> Lauroyl-CoA + Acetyl-CoA. Lauroyl-CoA + Acetyl-CoA <=> CoA + 3-Oxotetradecanoyl-CoA (R03858, EC 2.3.1.16). Catalysed by acetyl-CoA acyltransferase: GM18_2109.
  (S)-3-Hydroxydodecanoyl-CoA <=> 3-Oxododecanoyl-CoA. (S)-3-Hydroxydodecanoyl-CoA + NAD+ <=> 3-Oxododecanoyl-CoA + NADH + H+ (R04741, EC 1.1.1.35). Catalysed by 3-hydroxyacyl-CoA dehydrogenase: GM18_2110.
  3-Oxododecanoyl-CoA <=> Decanoyl-CoA + Acetyl-CoA. Decanoyl-CoA + Acetyl-CoA <=> CoA + 3-Oxododecanoyl-CoA (R04742, EC 2.3.1.16). Catalysed by acetyl-CoA acyltransferase: GM18_2109.
  (S)-Hydroxydecanoyl-CoA <=> 3-Oxodecanoyl-CoA. (S)-Hydroxydecanoyl-CoA + NAD+ <=> 3-Oxodecanoyl-CoA + NADH + H+ (R04743, EC 1.1.1.35). Catalysed by 3-hydroxyacyl-CoA dehydrogenase: GM18_2110.
  3-Oxodecanoyl-CoA <=> Octanoyl-CoA + Acetyl-CoA. Octanoyl-CoA + Acetyl-CoA <=> CoA + 3-Oxodecanoyl-CoA (R03778, EC 2.3.1.16). Catalysed by acetyl-CoA acyltransferase: GM18_2109.
  (S)-3-Hydroxyoctanoyl-CoA <=> 3-Oxooctanoyl-CoA. (S)-3-Hydroxyoctanoyl-CoA + NAD+ <=> 3-Oxooctanoyl-CoA + NADH + H+ (R04745, EC 1.1.1.35). Catalysed by 3-hydroxyacyl-CoA dehydrogenase: GM18_2110.
  3-Oxooctanoyl-CoA <=> Hexanoyl-CoA + Acetyl-CoA. Hexanoyl-CoA + Acetyl-CoA <=> CoA + 3-Oxooctanoyl-CoA (R04747, EC 2.3.1.16). Catalysed by acetyl-CoA acyltransferase: GM18_2109.
  Hexanoyl-CoA => trans-Hex-2-enoyl-CoA. Hexanoyl-CoA + FAD <=> trans-Hex-2-enoyl-CoA + FADH2 (R04751, EC 1.3.8.1). Catalysed by butyryl-CoA dehydrogenase: GM18_1288.
  (S)-Hydroxyhexanoyl-CoA <=> 3-Oxohexanoyl-CoA. (S)-Hydroxyhexanoyl-CoA + NAD+ <=> 3-Oxohexanoyl-CoA + NADH + H+ (R04748, EC 1.1.1.35). Catalysed by 3-hydroxyacyl-CoA dehydrogenase: GM18_2110.
  3-Oxohexanoyl-CoA <=> Butanoyl-CoA + Acetyl-CoA. Acetyl-CoA + Butanoyl-CoA <=> CoA + 3-Oxohexanoyl-CoA (R01177, EC 2.3.1.16, 2.3.1.9). Catalysed by acetyl-CoA C-acetyltransferase: GM18_1285, GM18_2086, GM18_2694; acetyl-CoA acyltransferase: GM18_2109.
  Butanoyl-CoA => Crotonoyl-CoA. Butanoyl-CoA + FAD <=> FADH2 + Crotonoyl-CoA (R01175, EC 1.3.8.1). Catalysed by butyryl-CoA dehydrogenase: GM18_1288.
  (S)-3-Hydroxybutanoyl-CoA <=> Acetoacetyl-CoA. (S)-3-Hydroxybutanoyl-CoA + NAD+ <=> Acetoacetyl-CoA + NADH + H+ (R01975, EC 1.1.1.35). Catalysed by 3-hydroxyacyl-CoA dehydrogenase: GM18_2110.
  Acetoacetyl-CoA <=> Acetyl-CoA. 2 Acetyl-CoA <=> CoA + Acetoacetyl-CoA (R00238, EC 2.3.1.16, 2.3.1.9). Catalysed by acetyl-CoA C-acetyltransferase: GM18_1285, GM18_2086, GM18_2694; acetyl-CoA acyltransferase: GM18_2109.
  Hexadecanoic acid <=> Palmitoyl-CoA. ATP + Hexadecanoic acid + CoA <=> AMP + Palmitoyl-CoA + Diphosphate (R01280, EC 6.2.1.3). Catalysed by long-chain-fatty-acid---CoA ligase: GM18_1602, GM18_2111, GM18_2013, GM18_1669.
  Acyl-carrier protein + Long-chain fatty acid <=> Long-chain acyl-[acyl-carrier protein]. ATP + Long-chain fatty acid + Acyl-carrier protein <=> AMP + Diphosphate + Long-chain acyl-[acyl-carrier protein] (R01406, EC 6.2.1.20). Catalysed by acyl-[acyl-carrier-protein]-phospholipid O-acyltransferase / long-chain-fatty-acid--[acyl-carrier-protein] ligase: GM18_0349.
  Primary alcohol <=> Aldehyde. Primary alcohol + NAD+ <=> Aldehyde + NADH + H+ (R00623, EC 1.1.1.1). Catalysed by alcohol dehydrogenase: GM18_1210.

Modules complete in this genome:
  beta-Oxidation, acyl-CoA synthesis (M00086)
